One subsystem of EMBL GEMs Vibrio genomosp F6 str FF 238, a genome-scale metabolic model of Vibrio genomosp F6 str FF 238: 3 reactions and 4 genes.
The model file names no subsystems; reactions are grouped by the subsystem or pathway that their identifiers have in BiGG, VMH, KEGG or MetaCyc, so a group may be only a fragment of its pathway.

1. Glycine C acetyltransferase  irreversible, EC 2.3.1.37
   L-2-Amino-3-oxobutanoate + CoA => Acetyl-CoA + Glycine  (cytosol)
   Genes: WP_017052921.1

2. L-allo-Threonine Aldolase, EC 4.1.2.5
   L-Allo-threonine => Acetaldehyde + Glycine  (cytosol)
   Genes: WP_017053019.1 or WP_017053118.1 or WP_017054614.1

3. Threonine aldolase, EC 4.1.2.5
   L-Threonine => Acetaldehyde + Glycine  (cytosol)
   Genes: WP_017053019.1 or WP_017053118.1 or WP_017054614.1

Genes: WP_017052921.1, WP_017053019.1, WP_017053118.1, WP_017054614.1

Subsystem: Glycine, serine, alanine, and threonine metabolism